Saccharomyces cerevisiae-M-839.6428285154682 (SandraCastilloPriego/CarveFungi): Cysteine and methionine metabolism
Organism: Saccharomyces cerevisiae
19 reactions and 20 genes.
The model file names no subsystems; reactions are grouped by the subsystem or pathway that their identifiers have in BiGG, VMH, KEGG or MetaCyc, so a group may be only a fragment of its pathway.

1. Acetyl-CoA:L-homoserine O-acetyltransferase (2.3.1.31) (UF00989_C)
   acetyl-CoA(4-) + L-homoserine zwitterion <-> O-acetyl-L-homoserine zwitterion + coenzyme A(4-)  (cytosol)

2. O-Acetyl-L-homoserine succinate-lyase (adding cysteine) (2.5.1.48) (UF01165_C)
   O-acetyl-L-homoserine zwitterion + L-cysteine zwitterion -> acetate + L-cystathionine dizwitterion + H+  (cytosol)
   Genes: NP_013628.1 or NP_012664.1

3. L-cystathionine L-homocysteine-lyase (deaminating; pyruvate-forming) (UF02151_C), EC 4.4.1.8, 4.4.1.13
   L-cystathionine dizwitterion + H2O -> ammonium + L-homocysteine zwitterion + pyruvate  (cytosol)
   Genes: NP_011331.3

4. S-Adenosyl-L-methionine:L-homocysteine S-methyltransferase (2.1.1.10) (UF00824_C)
   S-adenosyl-L-methionine zwitterion + L-homocysteine zwitterion -> S-adenosyl-L-homocysteine zwitterion + 2 H+ + L-methionine zwitterion  (cytosol)
   Genes: NP_013038.1 or NP_015050.1

5. S-Adenosyl-L-homocysteine hydrolase (3.3.1.1) (UF01748_C)
   S-adenosyl-L-homocysteine zwitterion + H2O + H+ <-> adenosine + L-homocysteine zwitterion  (cytosol)
   Genes: NP_010961.3

6. ATP:L-methionine S-adenosyltransferase (2.5.1.6) (UF01170_C)
   ATP(4-) + H2O + L-methionine zwitterion -> S-adenosyl-L-methionine zwitterion + phosphate + diphosphate(3-)  (cytosol)
   Genes: NP_013281.1 or NP_010790.3

7. S-adenosyl-L-methionine carboxy-lyase [S-adenosyl 3-(methylsulfanyl)propylamine-forming] (4.1.1.50) (UF01908_C)
   S-adenosyl-L-methionine zwitterion + H+ -> S-adenosylmethioninaminium + CO2  (cytosol)
   Genes: NP_014590.1

8. S-adenosylmethioninamine:putrescine 3-aminopropyltransferase (2.5.1.16) (UF01153_C)
   S-adenosylmethioninaminium + putrescine -> 5'-S-methyl-5'-thioadenosine + H+ + spermidine(3+)  (cytosol)
   Genes: NP_014448.1

9. S-methyl-5'-thioadenosine:phosphate S-methyl-5-thio-D-ribosyl-transferase (2.4.2.28) (UF01131_C)
   5'-S-methyl-5'-thioadenosine + phosphate -> S-methyl-5-thio-alpha-D-ribose 1-phosphate(2-) + adenine  (cytosol)
   Genes: NP_013117.1

10. 5-methylthio-5-deoxy-D-ribose-1-phosphate ketol-isomerase (5.3.1.23) (UF02166_C)
   S-methyl-5-thio-alpha-D-ribose 1-phosphate(2-) <-> S-methyl-5-thio-D-ribulose 1-phosphate(2-)  (cytosol)
   Genes: NP_015443.1

11. S-methyl-5-thio-D-ribulose-1-phosphate hydro-lyase (4.2.1.109) (UF01967_C)
   S-methyl-5-thio-D-ribulose 1-phosphate(2-) -> 5-(methylsulfanyl)-2,3-dioxopentyl phosphate(2-) + H2O  (cytosol)
   Genes: NP_012558.3

12. 5-(methylthio)-2,3-dioxopentyl-phosphate phosphohydrolase (isomerizing) (3.1.3.77) (UF01671_C)
   5-(methylsulfanyl)-2,3-dioxopentyl phosphate(2-) + H2O -> 1,2-dihydroxy-5-(methylthio)pent-1-en-3-one + phosphate  (cytosol)
   Genes: NP_010876.2

13. 1.2-dihydroxy-5-(methylthio)pent-1-en-3-one:oxygen oxidoreductase (formate- and CO-forming) (1.13.11.53) (UF00329_C)
   1,2-dihydroxy-5-(methylthio)pent-1-en-3-one + dioxygen -> carbon monoxide + formate + 2 H+ + 3-(methylthio)propionate  (cytosol)
   Genes: NP_013722.1

14. 1,2-dihydroxy-5-(methylthio)pent-1-en-3-one:oxygen oxidoreductase (formate-forming) (UF03571_C), EC 1.13.11.54
   1,2-dihydroxy-5-(methylthio)pent-1-en-3-one + dioxygen -> 4-methylthio-2-oxobutanoate + formate + 2 H+  (cytosol)
   Genes: NP_013722.1

15. L-methionine:2-oxo-acid aminotransferase (UF01225_C), EC 2.6.1.5, 2.6.1.57
   2-oxoglutarate + L-methionine zwitterion <-> 4-methylthio-2-oxobutanoate + L-glutamate  (cytosol)
   Genes: NP_011313.1

16. S-adenosylmethioninamine:spermidine 3-aminopropyltransferase (2.5.1.16|2.5.1.22) (UF01154_C)
   S-adenosylmethioninaminium + spermidine(3+) -> 5'-S-methyl-5'-thioadenosine + H+ + spermine(4+)  (cytosol)
   Genes: NP_013247.1 or NP_014448.1

17. O-acetyl-L-homoserine:hydrogen sulfide S-(3-amino-3-carboxypropyl)transferase (2.5.1.49) (UF01168_C)
   O-acetyl-L-homoserine zwitterion + hydrogen sulfide -> acetate + H+ + L-homocysteine zwitterion  (cytosol)
   Genes: NP_013406.1

18. L-serine hydro-lyase (4.3.1.17) (UF02129_C)
   L-serine zwitterion <-> dehydroalanine + H2O  (cytosol)
   Genes: NP_001018030.1

19. L-cysteine hydrogen-sulfide-lyase (deaminating pyruvate-forming) (4.4.1.1) (UF02144_C)
   L-cysteine zwitterion + H2O -> hydrogen sulfide + ammonium + pyruvate  (cytosol)
   Genes: NP_009390.1